# Fatty acid metabolism - Streptomyces angustmyceticus
KEGG pathway sanu01212
Organism: Streptomyces angustmyceticus (Prokaryotes > Bacteria > Actinomycetota > Streptomyces)
The steps and any description are KEGG's general ones. This genome's genes are matched to them by orthology.
Class: Pathway map

[beta-Oxidation (module M00087, complete in this genome)]
1. Palmitoyl-CoA => trans-Hexadec-2-enoyl-CoA. Palmitoyl-CoA + FAD <=> trans-Hexadec-2-enoyl-CoA + FADH2 (R01279, EC 1.3.8.7, 1.3.8.8). Catalysed by acyl-CoA dehydrogenase: K7396_01730, K7396_01735, K7396_04080, K7396_08735, K7396_28445, K7396_32990; long-chain-acyl-CoA dehydrogenase: K7396_06405, K7396_23305.
2. trans-Hexadec-2-enoyl-CoA <=> (S)-3-Hydroxyhexadecanoyl-CoA. (S)-3-Hydroxyhexadecanoyl-CoA <=> trans-Hexadec-2-enoyl-CoA + H2O (R04738, EC 4.2.1.17). Catalysed by enoyl-CoA hydratase: K7396_11135; 3-hydroxyacyl-CoA dehydrogenase / enoyl-CoA hydratase / 3-hydroxybutyryl-CoA epimerase: K7396_06395, K7396_32840.
3. (S)-3-Hydroxyhexadecanoyl-CoA <=> 3-Oxopalmitoyl-CoA. (S)-3-Hydroxyhexadecanoyl-CoA + NAD+ <=> 3-Oxopalmitoyl-CoA + NADH + H+ (R04737, EC 1.1.1.35). Catalysed by 3-hydroxyacyl-CoA dehydrogenase / enoyl-CoA hydratase / 3-hydroxybutyryl-CoA epimerase: K7396_06395, K7396_32840.
4. 3-Oxopalmitoyl-CoA <=> Tetradecanoyl-CoA + Acetyl-CoA. Tetradecanoyl-CoA + Acetyl-CoA <=> CoA + 3-Oxopalmitoyl-CoA (R03991, EC 2.3.1.16). Catalysed by acetyl-CoA acyltransferase: K7396_08580, K7396_25405.
5. Tetradecanoyl-CoA => trans-Tetradec-2-enoyl-CoA. Tetradecanoyl-CoA + FAD <=> trans-Tetradec-2-enoyl-CoA + FADH2 (R03990, EC 1.3.8.7, 1.3.8.8). Catalysed by acyl-CoA dehydrogenase: K7396_01730, K7396_01735, K7396_04080, K7396_08735, K7396_28445, K7396_32990; long-chain-acyl-CoA dehydrogenase: K7396_06405, K7396_23305.
6. trans-Tetradec-2-enoyl-CoA <=> (S)-3-Hydroxytetradecanoyl-CoA. (S)-3-Hydroxytetradecanoyl-CoA <=> trans-Tetradec-2-enoyl-CoA + H2O (R04740, EC 4.2.1.17). Catalysed by enoyl-CoA hydratase: K7396_11135; 3-hydroxyacyl-CoA dehydrogenase / enoyl-CoA hydratase / 3-hydroxybutyryl-CoA epimerase: K7396_06395, K7396_32840.
7. (S)-3-Hydroxytetradecanoyl-CoA <=> 3-Oxotetradecanoyl-CoA. (S)-3-Hydroxytetradecanoyl-CoA + NAD+ <=> 3-Oxotetradecanoyl-CoA + NADH (R04739, EC 1.1.1.35). Catalysed by 3-hydroxyacyl-CoA dehydrogenase / enoyl-CoA hydratase / 3-hydroxybutyryl-CoA epimerase: K7396_06395, K7396_32840.
8. 3-Oxotetradecanoyl-CoA <=> Lauroyl-CoA + Acetyl-CoA. Lauroyl-CoA + Acetyl-CoA <=> CoA + 3-Oxotetradecanoyl-CoA (R03858, EC 2.3.1.16). Catalysed by acetyl-CoA acyltransferase: K7396_08580, K7396_25405.
9. Lauroyl-CoA => 2-trans-Dodecenoyl-CoA. Lauroyl-CoA + FAD <=> 2-trans-Dodecenoyl-CoA + FADH2 (R03857, EC 1.3.8.7, 1.3.8.8). Catalysed by acyl-CoA dehydrogenase: K7396_01730, K7396_01735, K7396_04080, K7396_08735, K7396_28445, K7396_32990; long-chain-acyl-CoA dehydrogenase: K7396_06405, K7396_23305.
10. 2-trans-Dodecenoyl-CoA <=> (S)-3-Hydroxydodecanoyl-CoA. (S)-3-Hydroxydodecanoyl-CoA <=> 2-trans-Dodecenoyl-CoA + H2O (R04170, EC 4.2.1.17). Catalysed by enoyl-CoA hydratase: K7396_11135; 3-hydroxyacyl-CoA dehydrogenase / enoyl-CoA hydratase / 3-hydroxybutyryl-CoA epimerase: K7396_06395, K7396_32840.
11. (S)-3-Hydroxydodecanoyl-CoA <=> 3-Oxododecanoyl-CoA. (S)-3-Hydroxydodecanoyl-CoA + NAD+ <=> 3-Oxododecanoyl-CoA + NADH + H+ (R04741, EC 1.1.1.35). Catalysed by 3-hydroxyacyl-CoA dehydrogenase / enoyl-CoA hydratase / 3-hydroxybutyryl-CoA epimerase: K7396_06395, K7396_32840.
12. 3-Oxododecanoyl-CoA <=> Decanoyl-CoA + Acetyl-CoA. Decanoyl-CoA + Acetyl-CoA <=> CoA + 3-Oxododecanoyl-CoA (R04742, EC 2.3.1.16). Catalysed by acetyl-CoA acyltransferase: K7396_08580, K7396_25405.
13. Decanoyl-CoA => trans-Dec-2-enoyl-CoA. Decanoyl-CoA + FAD <=> trans-Dec-2-enoyl-CoA + FADH2 (R04754, EC 1.3.8.7, 1.3.8.8). Catalysed by acyl-CoA dehydrogenase: K7396_01730, K7396_01735, K7396_04080, K7396_08735, K7396_28445, K7396_32990; long-chain-acyl-CoA dehydrogenase: K7396_06405, K7396_23305.
14. trans-Dec-2-enoyl-CoA <=> (S)-Hydroxydecanoyl-CoA. (S)-Hydroxydecanoyl-CoA <=> trans-Dec-2-enoyl-CoA + H2O (R04744, EC 4.2.1.17). Catalysed by enoyl-CoA hydratase: K7396_11135; 3-hydroxyacyl-CoA dehydrogenase / enoyl-CoA hydratase / 3-hydroxybutyryl-CoA epimerase: K7396_06395, K7396_32840.
15. (S)-Hydroxydecanoyl-CoA <=> 3-Oxodecanoyl-CoA. Reaction R04743. No gene is listed for this step.
16. 3-Oxodecanoyl-CoA <=> Octanoyl-CoA + Acetyl-CoA. Octanoyl-CoA + Acetyl-CoA <=> CoA + 3-Oxodecanoyl-CoA (R03778, EC 2.3.1.16). Catalysed by acetyl-CoA acyltransferase: K7396_08580, K7396_25405.
17. Octanoyl-CoA => trans-Oct-2-enoyl-CoA. Octanoyl-CoA + FAD <=> trans-Oct-2-enoyl-CoA + FADH2 (R03777, EC 1.3.8.7, 1.3.8.8). Catalysed by acyl-CoA dehydrogenase: K7396_01730, K7396_01735, K7396_04080, K7396_08735, K7396_28445, K7396_32990; long-chain-acyl-CoA dehydrogenase: K7396_06405, K7396_23305.
18. trans-Oct-2-enoyl-CoA <=> (S)-3-Hydroxyoctanoyl-CoA. (S)-3-Hydroxyoctanoyl-CoA <=> trans-Oct-2-enoyl-CoA + H2O (R04746, EC 4.2.1.17). Catalysed by enoyl-CoA hydratase: K7396_11135; 3-hydroxyacyl-CoA dehydrogenase / enoyl-CoA hydratase / 3-hydroxybutyryl-CoA epimerase: K7396_06395, K7396_32840.
19. (S)-3-Hydroxyoctanoyl-CoA <=> 3-Oxooctanoyl-CoA. (S)-3-Hydroxyoctanoyl-CoA + NAD+ <=> 3-Oxooctanoyl-CoA + NADH + H+ (R04745, EC 1.1.1.35). Catalysed by 3-hydroxyacyl-CoA dehydrogenase / enoyl-CoA hydratase / 3-hydroxybutyryl-CoA epimerase: K7396_06395, K7396_32840.
20. 3-Oxooctanoyl-CoA <=> Hexanoyl-CoA + Acetyl-CoA. Hexanoyl-CoA + Acetyl-CoA <=> CoA + 3-Oxooctanoyl-CoA (R04747, EC 2.3.1.16). Catalysed by acetyl-CoA acyltransferase: K7396_08580, K7396_25405.
21. Hexanoyl-CoA => trans-Hex-2-enoyl-CoA. Hexanoyl-CoA + FAD <=> trans-Hex-2-enoyl-CoA + FADH2 (R04751, EC 1.3.8.7, 1.3.8.8). Catalysed by acyl-CoA dehydrogenase: K7396_01730, K7396_01735, K7396_04080, K7396_08735, K7396_28445, K7396_32990; long-chain-acyl-CoA dehydrogenase: K7396_06405, K7396_23305.
22. trans-Hex-2-enoyl-CoA <=> (S)-Hydroxyhexanoyl-CoA. (S)-Hydroxyhexanoyl-CoA <=> trans-Hex-2-enoyl-CoA + H2O (R04749, EC 4.2.1.17). Catalysed by enoyl-CoA hydratase: K7396_11135; 3-hydroxyacyl-CoA dehydrogenase / enoyl-CoA hydratase / 3-hydroxybutyryl-CoA epimerase: K7396_06395, K7396_32840.
23. (S)-Hydroxyhexanoyl-CoA <=> 3-Oxohexanoyl-CoA. (S)-Hydroxyhexanoyl-CoA + NAD+ <=> 3-Oxohexanoyl-CoA + NADH + H+ (R04748, EC 1.1.1.35). Catalysed by 3-hydroxyacyl-CoA dehydrogenase / enoyl-CoA hydratase / 3-hydroxybutyryl-CoA epimerase: K7396_06395, K7396_32840.
24. 3-Oxohexanoyl-CoA <=> Butanoyl-CoA + Acetyl-CoA. Acetyl-CoA + Butanoyl-CoA <=> CoA + 3-Oxohexanoyl-CoA (R01177, EC 2.3.1.16, 2.3.1.9). Catalysed by acetyl-CoA C-acetyltransferase: K7396_06400, K7396_11400, K7396_21885, K7396_25295, K7396_30905, K7396_32190, K7396_32845; acetyl-CoA acyltransferase: K7396_08580, K7396_25405.
25. Butanoyl-CoA <=> Crotonoyl-CoA. Butanoyl-CoA + FAD <=> FADH2 + Crotonoyl-CoA (R01175, EC 1.3.8.7). Catalysed by acyl-CoA dehydrogenase: K7396_01730, K7396_01735, K7396_04080, K7396_08735, K7396_28445, K7396_32990.
26. Crotonoyl-CoA <=> (S)-3-Hydroxybutanoyl-CoA. (S)-3-Hydroxybutanoyl-CoA <=> Crotonoyl-CoA + H2O (R03026, EC 4.2.1.17). Catalysed by enoyl-CoA hydratase: K7396_11135; 3-hydroxyacyl-CoA dehydrogenase / enoyl-CoA hydratase / 3-hydroxybutyryl-CoA epimerase: K7396_06395, K7396_32840.
27. (S)-3-Hydroxybutanoyl-CoA <=> Acetoacetyl-CoA. (S)-3-Hydroxybutanoyl-CoA + NAD+ <=> Acetoacetyl-CoA + NADH + H+ (R01975, EC 1.1.1.35). Catalysed by 3-hydroxyacyl-CoA dehydrogenase / enoyl-CoA hydratase / 3-hydroxybutyryl-CoA epimerase: K7396_06395, K7396_32840.
28. Acetoacetyl-CoA <=> Acetyl-CoA. 2 Acetyl-CoA <=> CoA + Acetoacetyl-CoA (R00238, EC 2.3.1.16, 2.3.1.9). Catalysed by acetyl-CoA C-acetyltransferase: K7396_06400, K7396_11400, K7396_21885, K7396_25295, K7396_30905, K7396_32190, K7396_32845; acetyl-CoA acyltransferase: K7396_08580, K7396_25405.

[Fatty acid biosynthesis, initiation (module M00082, partly present)]
1. Acetyl-CoA => Malonyl-CoA. ATP + Acetyl-CoA + HCO3- <=> ADP + Orthophosphate + Malonyl-CoA (R00742, EC 6.4.1.2). Catalysed by acetyl-CoA/propionyl-CoA/long-chain acyl-CoA carboxylase, biotin carboxylase, biotin carboxyl carrier protein: K7396_13570.
2. Malonyl-CoA => Malonyl-[acyl-carrier protein]. Malonyl-CoA + Acyl-carrier protein <=> CoA + Malonyl-[acyl-carrier protein] (R01626, EC 2.3.1.39). Catalysed by [acyl-carrier-protein] S-malonyltransferase: K7396_05210, K7396_24950, K7396_33640.
3. From the substrate of step 1: Acetyl-CoA => Acetyl-[acyl-carrier protein]. Reaction R01624. No gene is listed for this step.
4. Acetyl-[acyl-carrier protein] + Malonyl-[acyl-carrier protein] => Acetoacetyl-[acp]. Acetyl-[acyl-carrier protein] + Malonyl-[acyl-carrier protein] <=> Acetoacetyl-[acp] + CO2 + Acyl-carrier protein (R04355, EC 2.3.1.179). Catalysed by 3-oxoacyl-[acyl-carrier-protein] synthase II: K7396_18450, K7396_21850, fabF (K7396_24935).
* Alternative to steps 3-4: Acetyl-CoA + Malonyl-[acyl-carrier protein] => Acetoacetyl-[acp]. Acetyl-CoA + Malonyl-[acyl-carrier protein] <=> Acetoacetyl-[acp] + CoA + CO2 (R10707, EC 2.3.1.180). Catalysed by 3-oxoacyl-[acyl-carrier-protein] synthase III: K7396_04380, K7396_05230, K7396_07535, K7396_12000, K7396_24945.

[Further reactions]
* Acetoacetyl-[acp] => (3R)-3-Hydroxybutanoyl-[acyl-carrier protein]. (3R)-3-Hydroxybutanoyl-[acyl-carrier protein] + NADP+ <=> Acetoacetyl-[acp] + NADPH + H+ (R04533, EC 1.1.1.100). Catalysed by 3-oxoacyl-[acyl-carrier protein] reductase: K7396_02025, K7396_03165, K7396_05215, K7396_07160, K7396_08375, K7396_09730, K7396_20960, K7396_27615, fabG (K7396_27715), K7396_28350, fabG (K7396_31470), K7396_32185, fabG (K7396_32855).
* But-2-enoyl-[acyl-carrier protein] => Butyryl-[acp]. Butyryl-[acp] + NAD+ <=> But-2-enoyl-[acyl-carrier protein] + NADH + H+ (R04429, EC 1.3.1.9). Catalysed by enoyl-[acyl-carrier protein] reductase / trans-2-enoyl-CoA reductase (NAD+): fabV (K7396_34640).
* Butyryl-[acp] + Malonyl-[acyl-carrier protein] => 3-Oxohexanoyl-[acp]. Butyryl-[acp] + Malonyl-[acyl-carrier protein] <=> 3-Oxohexanoyl-[acp] + CO2 + Acyl-carrier protein (R04952, EC 2.3.1.179). Catalysed by 3-oxoacyl-[acyl-carrier-protein] synthase II: K7396_18450, K7396_21850, fabF.
* 3-Oxohexanoyl-[acp] => (3R)-3-Hydroxyhexanoyl-[acyl-carrier protein]. (3R)-3-Hydroxyhexanoyl-[acyl-carrier protein] + NADP+ <=> 3-Oxohexanoyl-[acp] + NADPH + H+ (R04953, EC 1.1.1.100). Catalysed by 3-oxoacyl-[acyl-carrier protein] reductase: K7396_02025, K7396_03165, K7396_05215, K7396_07160, K7396_08375, K7396_09730, K7396_20960, K7396_27615, fabG, K7396_28350, K7396_32185.
* trans-Hex-2-enoyl-[acp] => Hexanoyl-[acp]. Hexanoyl-[acp] + NAD+ <=> trans-Hex-2-enoyl-[acp] + NADH + H+ (R04955, EC 1.3.1.9). Catalysed by enoyl-[acyl-carrier protein] reductase / trans-2-enoyl-CoA reductase (NAD+): fabV.
* Hexanoyl-[acp] + Malonyl-[acyl-carrier protein] => 3-Oxooctanoyl-[acp]. Hexanoyl-[acp] + Malonyl-[acyl-carrier protein] <=> 3-Oxooctanoyl-[acp] + CO2 + Acyl-carrier protein (R04957, EC 2.3.1.179). Catalysed by 3-oxoacyl-[acyl-carrier-protein] synthase II: K7396_18450, K7396_21850, fabF.
* 3-Oxooctanoyl-[acp] => (3R)-3-Hydroxyoctanoyl-[acyl-carrier protein]. (3R)-3-Hydroxyoctanoyl-[acyl-carrier protein] + NADP+ <=> 3-Oxooctanoyl-[acp] + NADPH + H+ (R04536, EC 1.1.1.100). Catalysed by 3-oxoacyl-[acyl-carrier protein] reductase: K7396_02025, K7396_03165, K7396_05215, K7396_07160, K7396_08375, K7396_09730, K7396_20960, K7396_27615, fabG, K7396_28350, K7396_32185.
* trans-Oct-2-enoyl-[acp] => Octanoyl-[acp]. Octanoyl-[acp] + NAD+ <=> trans-Oct-2-enoyl-[acp] + NADH + H+ (R04958, EC 1.3.1.9). Catalysed by enoyl-[acyl-carrier protein] reductase / trans-2-enoyl-CoA reductase (NAD+): fabV.
* Octanoyl-[acp] + Malonyl-[acyl-carrier protein] => 3-Oxodecanoyl-[acp]. Octanoyl-[acp] + Malonyl-[acyl-carrier protein] <=> 3-Oxodecanoyl-[acp] + CO2 + Acyl-carrier protein (R04960, EC 2.3.1.179). Catalysed by 3-oxoacyl-[acyl-carrier-protein] synthase II: K7396_18450, K7396_21850, fabF.
* 3-Oxodecanoyl-[acp] => (3R)-3-Hydroxydecanoyl-[acyl-carrier protein]. (3R)-3-Hydroxydecanoyl-[acyl-carrier protein] + NADP+ <=> 3-Oxodecanoyl-[acp] + NADPH (R04534, EC 1.1.1.100). Catalysed by 3-oxoacyl-[acyl-carrier protein] reductase: K7396_02025, K7396_03165, K7396_05215, K7396_07160, K7396_08375, K7396_09730, K7396_20960, K7396_27615, fabG, K7396_28350, K7396_32185.
* trans-Dec-2-enoyl-[acp] => Decanoyl-[acp]. Decanoyl-[acp] + NAD+ <=> trans-Dec-2-enoyl-[acp] + NADH + H+ (R04961, EC 1.3.1.9). Catalysed by enoyl-[acyl-carrier protein] reductase / trans-2-enoyl-CoA reductase (NAD+): fabV.
* Decanoyl-[acp] + Malonyl-[acyl-carrier protein] => 3-Oxododecanoyl-[acp]. Decanoyl-[acp] + Malonyl-[acyl-carrier protein] <=> 3-Oxododecanoyl-[acp] + CO2 + Acyl-carrier protein (R04963, EC 2.3.1.179). Catalysed by 3-oxoacyl-[acyl-carrier-protein] synthase II: K7396_18450, K7396_21850, fabF.
* 3-Oxododecanoyl-[acp] => (3R)-3-Hydroxydodecanoyl-[acyl-carrier protein]. (3R)-3-Hydroxydodecanoyl-[acyl-carrier protein] + NADP+ <=> 3-Oxododecanoyl-[acp] + NADPH + H+ (R04964, EC 1.1.1.100). Catalysed by 3-oxoacyl-[acyl-carrier protein] reductase: K7396_02025, K7396_03165, K7396_05215, K7396_07160, K7396_08375, K7396_09730, K7396_20960, K7396_27615, fabG, K7396_28350, K7396_32185.
* trans-Dodec-2-enoyl-[acp] => Dodecanoyl-[acyl-carrier protein]. Dodecanoyl-[acyl-carrier protein] + NAD+ <=> trans-Dodec-2-enoyl-[acp] + NADH + H+ (R04724, EC 1.3.1.9). Catalysed by enoyl-[acyl-carrier protein] reductase / trans-2-enoyl-CoA reductase (NAD+): fabV.
* Dodecanoyl-[acyl-carrier protein] + Malonyl-[acyl-carrier protein] => 3-Oxotetradecanoyl-[acp]. Dodecanoyl-[acyl-carrier protein] + Malonyl-[acyl-carrier protein] <=> 3-Oxotetradecanoyl-[acp] + CO2 + Acyl-carrier protein (R04726, EC 2.3.1.179). Catalysed by 3-oxoacyl-[acyl-carrier-protein] synthase II: K7396_18450, K7396_21850, fabF.
* 3-Oxotetradecanoyl-[acp] => (3R)-3-Hydroxytetradecanoyl-[acyl-carrier protein]. (3R)-3-Hydroxytetradecanoyl-[acyl-carrier protein] + NADP+ <=> 3-Oxotetradecanoyl-[acp] + NADPH + H+ (R04566, EC 1.1.1.100). Catalysed by 3-oxoacyl-[acyl-carrier protein] reductase: K7396_02025, K7396_03165, K7396_05215, K7396_07160, K7396_08375, K7396_09730, K7396_20960, K7396_27615, fabG, K7396_28350, K7396_32185.
* trans-Tetradec-2-enoyl-[acp] => Tetradecanoyl-[acp]. Tetradecanoyl-[acp] + NAD+ <=> trans-Tetradec-2-enoyl-[acp] + NADH + H+ (R04966, EC 1.3.1.9). Catalysed by enoyl-[acyl-carrier protein] reductase / trans-2-enoyl-CoA reductase (NAD+): fabV.
* Tetradecanoyl-[acp] + Malonyl-[acyl-carrier protein] => 3-Oxohexadecanoyl-[acp]. Tetradecanoyl-[acp] + Malonyl-[acyl-carrier protein] <=> 3-Oxohexadecanoyl-[acp] + CO2 + Acyl-carrier protein (R04968, EC 2.3.1.179). Catalysed by 3-oxoacyl-[acyl-carrier-protein] synthase II: K7396_18450, K7396_21850, fabF.
* 3-Oxohexadecanoyl-[acp] => (3R)-3-Hydroxypalmitoyl-[acyl-carrier protein]. (3R)-3-Hydroxypalmitoyl-[acyl-carrier protein] + NADP+ <=> 3-Oxohexadecanoyl-[acp] + NADPH + H+ (R04543, EC 1.1.1.100). Catalysed by 3-oxoacyl-[acyl-carrier protein] reductase: K7396_02025, K7396_03165, K7396_05215, K7396_07160, K7396_08375, K7396_09730, K7396_20960, K7396_27615, fabG, K7396_28350, K7396_32185.
* trans-Hexadec-2-enoyl-[acp] => Hexadecanoyl-[acp]. Hexadecanoyl-[acp] + NAD+ <=> trans-Hexadec-2-enoyl-[acp] + NADH + H+ (R04969, EC 1.3.1.9). Catalysed by enoyl-[acyl-carrier protein] reductase / trans-2-enoyl-CoA reductase (NAD+): fabV.
* Hexadecanoic acid => Palmitoyl-CoA. ATP + Hexadecanoic acid + CoA <=> AMP + Palmitoyl-CoA + Diphosphate (R01280, EC 6.2.1.3). Catalysed by long-chain-fatty-acid---CoA ligase: K7396_05950, K7396_06665, K7396_19765, K7396_22980, K7396_24195, K7396_26280, K7396_28425, K7396_30840, K7396_32860.
* Hexadecanoyl-[acp] => 3-Oxostearoyl-[acp]. Hexadecanoyl-[acp] + Malonyl-[acyl-carrier protein] <=> 3-Oxostearoyl-[acp] + Acyl-carrier protein + CO2 (R07762, EC 2.3.1.179). Catalysed by 3-oxoacyl-[acyl-carrier-protein] synthase II: K7396_18450, K7396_21850, fabF.
* 3-Oxostearoyl-[acp] => (3R)-3-Hydroxyoctadecanoyl-[acyl-carrier protein]. 3-Oxostearoyl-[acp] + NADPH + H+ <=> (3R)-3-Hydroxyoctadecanoyl-[acyl-carrier protein] + NADP+ (R07763, EC 1.1.1.100). Catalysed by 3-oxoacyl-[acyl-carrier protein] reductase: K7396_02025, K7396_03165, K7396_05215, K7396_07160, K7396_08375, K7396_09730, K7396_20960, K7396_27615, fabG, K7396_28350, K7396_32185.
* Links Octadecanoyl-[acyl-carrier protein] and Oleoyl-[acyl-carrier protein]. Octadecanoyl-[acyl-carrier protein] + 2 Reduced ferredoxin + Oxygen + 2 H+ <=> Oleoyl-[acyl-carrier protein] + 2 Oxidized ferredoxin + 2 H2O (R03370, EC 1.14.19.2). Catalysed by acyl-[acyl-carrier protein] desaturase: K7396_23795.
* Links Stearoyl-CoA and Oleoyl-CoA. Stearoyl-CoA + 2 Ferrocytochrome b5 + Oxygen + 2 H+ <=> Oleoyl-CoA + 2 Ferricytochrome b5 + 2 H2O (R02222, EC 1.14.19.1). Catalysed by stearoyl-CoA desaturase (Delta-9 desaturase): K7396_18375, K7396_21685.

[Modules complete in this genome]
* beta-Oxidation, acyl-CoA synthesis (M00086)
* beta-Oxidation (M00087)
